One subsystem of AGORA2 Actinobacillus pleuropneumoniae serovar 10 str D13039, a genome-scale metabolic model of Actinobacillus pleuropneumoniae serovar 10 str D13039, version 2.01: 8 reactions and 8 genes.

1. N-acetylglutamate synthase, EC 2.3.1.1
   Acetyl-CoA + L-glutamate => N-acetyl-L-glutamate(2-) + CoA + H+  (cytosol)
   Genes: 754259.3.728_1.peg

2. Acetylornithine deacetylase, reversible, EC 3.5.1.14, 3.5.1.16
   N(2)-acetyl-L-ornithine + H2O <=> Acetate + Ornithine  (cytosol)
   Genes: 754259.3.276_8.peg

3. Glycine Amidinotransferase, Cytosolic, EC 2.1.4.1
   L-arginine + Glycine <=> guanidinoacetic acid + Ornithine  (cytosol)
   Genes: WP_005611143.1 or APPSER10_RS00440

4. ornithine carbamoyltransferase, EC 2.1.3.3
   Carbamoyl phosphate + Ornithine <=> L-citrulline + H+ + phosphate  (cytosol)
   Genes: 754259.3.1389_21.peg

5. Ornithine Decarboxylase, EC 4.1.1.17
   H+ + Ornithine => CO2 + Putrescine  (cytosol)
   Genes: APPSER10_RS07810 or WP_005613070.1

6. Spermidine Synthase, EC 2.5.1.16
   S-Adenosylmethioninamine + Putrescine => 5-Methylthioadenosine + H+ + Spermidine  (cytosol)

7. N-acetyl-g-glutamyl-phosphate reductase, EC 1.2.1.38
   2-acetamido-5-oxopentanoate + NADP+ + phosphate <=> N-acetyl-L-gamma-glutamyl phosphate(3-) + H+ + NADPH  (cytosol)
   Genes: 754259.3.275_5.peg

8. L-Glutamate 5-Semialdehyde Dehydratase (Spontaneous)
   L-Glutamate 5-semialdehyde => 1-Pyrroline-5-carboxylate + H2O + H+  (cytosol)

Subsystem: Urea cycle